Methionine Metabolism in an organism or community that the file does not name
Subsystem of Ec_iAF1260 (cdanielmachado/framed), a genome-scale metabolic model of an organism or community that the file does not name. It holds 14 reactions and 14 genes.

1. homoserine O succinyltransferase, EC 2.3.1.46
   L Homoserine + Succinyl CoA => CoA + O Succinyl L homoserine  (cytosol)
   Genes: metA

2. O succinylhomoserine lyase L cysteine, EC 4.2.99.9
   L Cysteine + O Succinyl L homoserine => L Cystathionine + H + Succinate  (cytosol)
   Genes: metB

3. cystathionine b lyase, EC 4.4.1.8
   L Cystathionine + H2O => L Homocysteine + Ammonium + Pyruvate  (cytosol)
   Genes: malY or metC

4. homocysteine S methyltransferase, EC 2.1.1.10
   S Adenosyl L methionine + L Homocysteine => S Adenosyl L homocysteine + H + L Methionine  (cytosol)
   Genes: mmuM

5. S adenosylhomocysteine nucleosidase, EC 3.2.2.9
   S Adenosyl L homocysteine + H2O => Adenine + S Ribosyl L homocysteine  (cytosol)
   Genes: mtn

6. S ribosylhomocysteine cleavage enzyme, EC 4.4.1.21
   S Ribosyl L homocysteine => 4 5 dihydroxy 2 3 pentanedione + L Homocysteine  (cytosol)
   Genes: luxS

7. 4 5 dihydroxy 2 3 pentanedione cyclization spontaneous
   4 5 dihydroxy 2 3 pentanedione => H2O + 4 hydroxy 5 methyl 3 2H furanone  (cytosol)
   Genes: none (spontaneous)

8. Homocysteine Methyltransferase, EC 2.1.1.10
   L Homocysteine + S Methyl L methionine => H + 2 L Methionine  (cytosol)
   Genes: mmuM

9. methionine adenosyltransferase, EC 2.5.1.6
   ATP + H2O + L Methionine => S Adenosyl L methionine + Phosphate + Diphosphate  (cytosol)
   Genes: metK

10. methionine oxidation spontaneous
   Hydrogen peroxide + L Methionine => H2O + L Methionine Sulfoxide  (cytosol)
   Genes: none (spontaneous)

11. L methionine S oxide reductase, EC 1.8.4.5
   L Methionine Sulfoxide + Reduced thioredoxin => H2O + L Methionine + Oxidized thioredoxin  (cytosol)
   Genes: (msrA and trxC) or (msrA and trxA)

12. methionine oxidation 2 spontaneous
   Hydrogen peroxide + L Methionine => H2O + L methionine R sulfoxide  (cytosol)
   Genes: none (spontaneous)

13. L methionine R sulfoxide reductase, EC 1.8.4.14
   L methionine R sulfoxide + Reduced thioredoxin => H2O + L Methionine + Oxidized thioredoxin  (cytosol)
   Genes: (msrB and trxC) or (msrB and trxA)

14. methionine synthase, EC 2.1.1.13
   5 Methyltetrahydrofolate + L Homocysteine => H + L Methionine + 5 6 7 8 Tetrahydrofolate  (cytosol)
   Genes: metH or metE

Genes: mtn, malY, metC, mmuM, metA, metK, metH, metE, msrA, trxC, trxA, msrB, luxS, metB